Cyanoamino acid metabolism in Lactiplantibacillus plantarum WCFS1
Subsystem of LPL_RA3 (Devlin-Moyer/macaw), a genome-scale metabolic model of Lactiplantibacillus plantarum WCFS1. It holds 5 reactions and 1 gene.

1. (R)-Prunasin beta-D-glucohydrolase, EC 3.2.1.21, 3.2.1.118
   H2O + Prunasin <=> D-Glucose + Mandelonitrile  (system)
   Genes: lp_3629

2. amygdalin beta-glucosidase, EC 3.2.1.21, 3.2.1.117
   D-Glucose + Prunasin <=> H2O + Amygdalin  (system)
   Genes: lp_3629

3. beta-D-glucoside glucohydrolase, EC 3.2.1.21
   H2O + Dhurrin => beta-D-Glucose + (S)-4-Hydroxymandelonitrile  (system)
   Genes: lp_3629

4. beta-D-glucoside glucohydrolase, EC 3.2.1.21
   H2O + Lotaustralin => beta-D-Glucose + (2R)-2-Hydroxy-2-methylbutanenitrile  (system)
   Genes: lp_3629

5. beta-D-glucoside glucohydrolase, EC 3.2.1.21
   H2O + Linamarin => beta-D-Glucose + Acetone cyanohydrin  (system)
   Genes: lp_3629